Cardiolipin Biosynthesis CL(18:0/22:5(4Z,7Z,10Z,13Z,16Z)/18:2(9Z,12Z)/22:5(4Z,7Z,10Z,13Z,16Z)) (SMP0028302, PW029179)

Organism: Homo sapiens
Category: Metabolic

Steps:
1. NADH + Dihydroxyacetone phosphate + Hydrogen Ion => NAD + Glycerol 3-phosphate; enzyme: Glycerol-3-phosphate dehydrogenase [NAD(+)], cytoplasmic (GPD1)
2. Stearoyl-CoA + Glycerol 3-phosphate => Coenzyme A + LPA(18:0/0:0); enzyme: Glycerol-3-phosphate acyltransferase 1, mitochondrial (GPAM)
3. Osbondoyl-CoA + LPA(18:0/0:0) => Coenzyme A + PA(18:0/22:5(4Z,7Z,10Z,13Z,16Z)); enzyme: 1-acyl-sn-glycerol-3-phosphate acyltransferase epsilon (AGPAT5)
4. Cytidine triphosphate + PA(18:0/22:5(4Z,7Z,10Z,13Z,16Z)) => CDP-DG(18:0/22:5(4Z,7Z,10Z,13Z,16Z)) + Pyrophosphate; enzyme: Phosphatidate cytidylyltransferase 2 (CDS2); EC 2.7.7.41
5. CDP-DG(18:0/22:5(4Z,7Z,10Z,13Z,16Z)) + Glycerol 3-phosphate => Cytidine monophosphate + PGP(18:0/22:5(4Z,7Z,10Z,13Z,16Z)); enzyme: CDP-diacylglycerol--glycerol-3-phosphate 3-phosphatidyltransferase, mitochondrial (PGS1); EC 2.7.8.5
6. Water + PGP(18:0/22:5(4Z,7Z,10Z,13Z,16Z)) => PG(18:0/22:5(4Z,7Z,10Z,13Z,16Z)) + Phosphate; enzyme: Phosphatidylglycerophosphatase and protein-tyrosine phosphatase 1 (PTPMT1)
7. PG(18:0/22:5(4Z,7Z,10Z,13Z,16Z)) + CDP-DG(18:2(9Z,12Z)/22:5(4Z,7Z,10Z,13Z,16Z)) => Cytidine monophosphate + CL(18:0/22:5(4Z,7Z,10Z,13Z,16Z)/18:2(9Z,12Z)/22:5(4Z,7Z,10Z,13Z,16Z)); enzyme: Cardiolipin synthase (CRLS1)

Linked pathways:
Glycolysis via Dihydroxyacetone phosphate

Proteins:
Phosphatidate cytidylyltransferase 2 (CDS2, O95674); Cardiolipin synthase (CRLS1, Q9UJA2); CDP-diacylglycerol--glycerol-3-phosphate 3-phosphatidyltransferase, mitochondrial (PGS1, Q32NB8); Glycerol-3-phosphate acyltransferase 1, mitochondrial (GPAM, Q9HCL2); Glycerol-3-phosphate dehydrogenase [NAD(+)], cytoplasmic (GPD1, P21695); Phosphatidylglycerophosphatase and protein-tyrosine phosphatase 1 (PTPMT1, Q8WUK0); 1-acyl-sn-glycerol-3-phosphate acyltransferase epsilon (AGPAT5, Q9NUQ2)

Metabolites:
CDP-DG(18:0/22:5(4Z,7Z,10Z,13Z,16Z)); CDP-DG(18:2(9Z,12Z)/22:5(4Z,7Z,10Z,13Z,16Z)); CL(18:0/22:5(4Z,7Z,10Z,13Z,16Z)/18:2(9Z,12Z)/22:5(4Z,7Z,10Z,13Z,16Z)); Coenzyme A; Cytidine monophosphate; Cytidine triphosphate; Dihydroxyacetone phosphate; Glycerol 3-phosphate; Hydrogen Ion; LPA(18:0/0:0); NAD; NADH; Osbondoyl-CoA; PA(18:0/22:5(4Z,7Z,10Z,13Z,16Z)); PG(18:0/22:5(4Z,7Z,10Z,13Z,16Z)); PGP(18:0/22:5(4Z,7Z,10Z,13Z,16Z)); Phosphate; Pyrophosphate; Stearoyl-CoA; Water

Description:
Cardiolipin (CL) is an important component of the inner mitochondrial membrane where it constitutes about 20% of the total lipid composition. It is essential for the optimal function of numerous enzymes that are involved in mitochondrial energy metabolism. (Wikipedia) Cardiolipin biosynthesis occurs mainly in the mitochondria, but there also exists an alternative synthesis route for CDP-diacylglycerol that takes place in the endoplasmic reticulum. This second route may supplement this pathway. All membrane-localized enzymes are coloured dark green in the image. First, dihydroxyacetone phosphate (or glycerone phosphate) from glycolysis is used by the cytosolic enzyme glycerol-3-phosphate dehydrogenase [NAD(+)] to synthesize sn-glycerol 3-phosphate. Second, the mitochondrial outer membrane enzyme glycerol-3-phosphate acyltransferase esterifies an acyl-group to the sn-1 position of sn-glycerol 3-phosphate to form 1-acyl-sn-glycerol 3-phosphate (lysophosphatidic acid or LPA). Third, the enzyme 1-acyl-sn-glycerol-3-phosphate acyltransferase converts LPA into phosphatidic acid (PA or 1,2-diacyl-sn-glycerol 3-phosphate) by esterifying an acyl-group to the sn-2 position of the glycerol backbone. PA is then transferred to the inner mitochondrial membrane to continue cardiolipin synthesis. Fourth, magnesium-dependent phosphatidate cytidylyltransferase catalyzes the conversion of PA into CDP-diacylglycerol. Fifth, CDP-diacylglycerol--glycerol-3-phosphate 3-phosphatidyltransferase synthesizes phosphatidylglycerophosphate (PGP). Sixth, phosphatidylglycerophosphatase and protein-tyrosine phosphatase dephosphorylates PGP to form phosphatidylglycerol (PG). Last, cardiolipin synthase catalyzes the synthesis of cardiolipin by transferring a phosphatidyl group from a second CDP-diacylglycerol to PG. It requires a divalent metal cation cofactor.

References:
PMID 16678169, PMID 21173190, PMID 22409430, PMID 18238778, PMID 16460752, PMID 24549054, PMID 7772607, PMID 14702039, PMID 17974005